Generated from BioCyc Pathway/Genome Database (SystemsBioinformatics/pub-data): PWY-5177, PWY-7401
Organism: an organism or community that the file does not name
4 reactions and 16 genes.

reaction | equation | compartment | EC | gene rule | PMID
GLUTARYL-COA-DEHYDROG-RXN: glutaryl-CoA dehydrogenase | glutaryl-CoA + an oxidized electron-transfer flavoprotein + H+ <-> (E)-glutaconyl-CoA + a reduced electron-transfer flavoprotein | CCO-CYTOSOL | - | BP1537 | -
GLUTACONYL-COA-DECARBOXYLASE-RXN: Glutaconyl-1-CoA carboxy-lyase | (E)-glutaconyl-CoA + H+ <-> CO2 + crotonyl-CoA | CCO-CYTOSOL | 4.1.1.70 | BP1537 | -
RXN-11667: (S)-3-Hydroxybutanoyl-CoA hydro-lyase | crotonyl-CoA + H2O -> (S)-3-hydroxybutanoyl-CoA | CCO-CYTOSOL | 4.2.1.150 | (BP3304) or (BP3277) or (BP3198) or (BP2677) or (BP2550) or (BP1808) or (BP1782) or (BP1702) or (BP0669) or (BP0635) or (BP0417) or (BP0309) or (BP0145) or (BP0029) | -
RXN-11662: (S)-3-Hydroxybutanoyl-CoA:NAD+ oxidoreductase | (S)-3-hydroxybutanoyl-CoA + NAD+ <-> NADH + acetoacetyl-CoA + H+ | CCO-CYTOSOL | 1.1.1.35 | BP1917 | -

Genes: BP1537, BP1917, BP3304, BP3277, BP3198, BP2677, BP2550, BP1808, BP1782, BP1702, BP0669, BP0635, BP0417, BP0309, BP0145, BP0029